L_lactis_310 (DriesClose/Validation-PaRMMoSaHN): mycobacterial sulfolipid biosynthesis
Organism: an organism or community that the file does not name
6 reactions and 3 genes.

reaction | equation | compartment | EC | gene rule | PMID
Dodecanoyl-[acyl-carrier-protein] hydrolase | H2O + Dodecanoyl-ACP -> H+ + ACP + ddca | cytosol | 3.1.2.21 | MAHDIM_00285 or MAHDIM_04885 or MAHDIM_05000 | -
fatty-acyl-ACP hydrolase | H2O + Decanoyl-ACP -> H+ + ACP + Decanoate | cytosol | 3.1.2.14 | - | -
fatty-acyl-ACP hydrolase | H2O + Myristoyl-ACP -> H+ + ACP + Myristic acid | cytosol | 3.1.2.14 | - | -
fatty-acyl-ACP hydrolase | H2O + Octanoyl-ACP -> H+ + ACP + octanoate | cytosol | 3.1.2.14 | - | -
fatty-acyl-ACP hydrolase | H2O + Octadecanoyl-ACP -> H+ + ACP + ocdca | cytosol | 3.1.2.14 | - | -
RXN-9548 | H2O + Stearoyl-[acyl-carrier protein] -> H+ + ACP + ocdca | cytosol | 3.1.2.14 | - | -